One subsystem of AGORA2 Escherichia coli KTE107, a genome-scale metabolic model of Escherichia coli KTE107, version 2.01: 4 reactions and 7 genes.

1. Diphosphomevalonate Decarboxylase, Cytosol
   (R)-5-Diphosphomevalonate + ATP => ADP + CO2 + Isopentenyl diphosphate + phosphate  (cytosol)
   Genes: WP_000137657.1

2. Isopentenyl-Diphosphate D-Isomerase, EC 5.3.3.2
   Isopentenyl diphosphate <=> Dimethylallyl diphosphate  (cytosol)
   Genes: WP_001192794.1 or A1WS_RS06555

3. (2E,6E)-farnesyl-diphosphate diphosphate-lyase(alpha-farnesene-forming)
   Farnesyl diphosphate <=> alpha-Farnesene + Diphosphate  (cytosol)
   Genes: A1WS_RS09860 or WP_000918470.1

4. Mevalonate Kinase (ATP) Cytosol
   ATP + (R)-mevalonate => (R)-5-phosphonatomevalonate(3-) + ADP + H+  (cytosol)
   Genes: A1WS_RS20320 or WP_001219309.1

Genes: WP_000137657.1, A1WS_RS09860, WP_000918470.1, WP_001192794.1, A1WS_RS06555, A1WS_RS20320, WP_001219309.1

Subsystem: Squalene and cholesterol synthesis